# Starch and sucrose metabolism - Pedobacter sp. WC2423
KEGG pathway pedo00500
Organism: Pedobacter sp. WC2423 (Prokaryotes > Bacteria > Bacteroidota > Pedobacter)
Derived from the reference map by orthology, which does not show that the pathway is active here.
Only part of this genome's gene assignments is listed here.
Class: Metabolism > Carbohydrate metabolism

## Reactions
Amylose <=> Starch (R02110, EC 2.4.1.18). Catalysed by 1,4-alpha-glucan branching enzyme: glgB (AB3G38_12310).
1-alpha-D-[(1->4)-alpha-D-Glucosyl](n-1)-alpha-D-glucopyranoside => alpha,alpha-Trehalose. 1-alpha-D-[(1->4)-alpha-D-Glucosyl](n-1)-alpha-D-glucopyranoside + H2O <=> alpha,alpha-Trehalose + Maltodextrin (R11256, EC 3.2.1.141). Catalysed by maltooligosyltrehalose trehalohydrolase: treZ (AB3G38_04425).
D-Glucose 1-phosphate => CDP-glucose. CTP + D-Glucose 1-phosphate <=> Diphosphate + CDP-glucose (R00956, EC 2.7.7.33). Catalysed by glucose-1-phosphate cytidylyltransferase: rfbF (AB3G38_01855).
alpha,alpha-Trehalose => D-Glucose. alpha,alpha-Trehalose + H2O <=> 2 D-Glucose (R00010, EC 3.2.1.28). Catalysed by alpha,alpha-trehalase: treF (AB3G38_15700).
D-Glucose 6-phosphate <=> D-Fructose 6-phosphate (R00771, EC 5.3.1.9). Catalysed by glucose-6-phosphate isomerase: pgi (AB3G38_18285).
Cellobiose => D-Glucose. Cellobiose + H2O <=> 2 D-Glucose (R00306, EC 3.2.1.21). Catalysed by beta-glucosidase: AB3G38_19955; beta-glucosidase: AB3G38_19770.
Cellodextrin => Cellobiose + D-Glucose. Cellodextrin + (n-2) H2O <=> (n-2) D-Glucose + Cellobiose (R02887, EC 3.2.1.21). Catalysed by beta-glucosidase: AB3G38_19955; beta-glucosidase: AB3G38_19770.
Starch <=> Dextrin + Maltose (R02112, EC 3.2.1.1). Catalysed by alpha-amylase: AB3G38_02205.
Maltodextrin => Maltose. Maltodextrin + H2O <=> Maltose (R11262, EC 3.2.1.1). Catalysed by alpha-amylase: AB3G38_02205.
beta-D-Glucoside => D-Glucose. beta-D-Glucoside + H2O <=> D-Glucose + ROH (R03527, EC 3.2.1.21). Catalysed by beta-glucosidase: AB3G38_19955; beta-glucosidase: AB3G38_19770.

## Modules complete in this genome
Glycogen biosynthesis, glucose-1P => glycogen/starch (M00854)
